Sulfur metabolism in Lactococcus lactis
Subsystem of 1358.1413 (emmamglass/ProbioticsAndWomensHealth), a genome-scale metabolic model of Lactococcus lactis. It holds 5 reactions and 5 genes.
The model file names no subsystems; reactions are grouped by the subsystem or pathway that their identifiers have in BiGG, VMH, KEGG or MetaCyc, so a group may be only a fragment of its pathway.
The model names genes by KEGG entries, such as frf:LO80_06760. These are probably homologs, not this organism's own genes.

- HCN + H2S2O3 ⇌ Thiocyanate + H+ + Sulfite in the cytosol. thiosulfate:cyanide sulfurtranserase (EC 2.8.1.1), encoded by frf:LO80_06760.
- Alkanesulfonate + O2 + FMNH2 ⇌ H2O + FMN + Sulfite + RCHO in the cytosol. alkanesulfonate, reduced-FMN:oxygen oxidoreductase (EC 1.14.14.5), encoded by pam:PANA_1376.
- AMP + H+ + Sulfite + Oxidized glutathione ⇌ 2 GSH + APS in the cytosol. Amp,Sulfite:Glutathione-Disulfide Oxidoreductase (Adenosine-5'-Phosphosulfate-Forming) (EC 1.8.4.9), no gene assigned.
- H2O + 3-phosphoadenylylsulfate → Phosphate + APS in the cytosol. 3'-Phospho-5'-Adenylyl Sulfate 3'-Phosphohydrolase (EC 3.1.3.7), encoded by llx:NCDO2118_0751 or sns:VC03_05230 or cbq:AL705_01010.
- 5 H2O + 8 Cytochrome c3+ + H2S2O3 ⇌ 2 Sulfate + 11 H+ + 8 Cytochrome c2+ in the cytosol. rxn40040_c, no gene assigned.